Parageobacillus thermoglucosidasius NCIMB 11955 genome-scale model (biosustain/p-thermo): Galactose metabolism
Organism: Parageobacillus thermoglucosidasius
10 reactions and 4 genes.
The model file names no subsystems; reactions are grouped by the subsystem or pathway that their identifiers have in BiGG, VMH, KEGG or MetaCyc, so a group may be only a fragment of its pathway.

1. UTP:alpha-D-galactose-1-phosphate uridylyltransferase, EC 2.7.7.10
   Alpha-D-Galactose 1-phosphate + UTP => H+ + Pyrophosphate + UDP-D-galactose  (cytosol)
   Genes: RTMO02519

2. Stachyose hydrolysis, EC 3.2.1.22
   Raffinose + UDP-D-galactose => Stachyose + UDP  (cytosol)
   Genes: RTMO02513

3. Stachyose fructohydrolase, EC 3.2.1.26
   Water + Stachyose => D-Fructose + manninotriose  (cytosol)
   Genes: RTMO02808

4. Raffinose fructohydrolase, EC 3.2.1.26
   D-Fructose + melibiose => Raffinose + Water  (cytosol)
   Genes: RTMO02808

5. Manninotriose hydrolysis, EC 3.2.1.22
   Water + manninotriose => D-Galactose + melibiose  (cytosol)
   Genes: RTMO02513

6. Galactosylglycerol galactohydrolase, EC 3.2.1.22
   3-beta-D-Galactosyl-sn-glycerol + Water <=> D-Galactose + Glycerol  (cytosol)
   Genes: RTMO02513

7. 3-O-alpha-D-Galactosyl-1D-myo-inositol galactohydrolase, EC 3.2.1.22
   alpha-D-Galactosyl-(1->3)-1D-myo-inositol + Water <=> D-Galactose + myo-Inositol  (cytosol)
   Genes: RTMO02513

8. Melibiitol galactohydrolase, EC 3.2.1.22
   Water + Melibiitol <=> D-Galactose + D-Sorbitol  (cytosol)
   Genes: RTMO02513

9. Epimelibiose galactohydrolase, EC 3.2.1.22
   Epimelibiose + Water => D-Galactose + D-Mannose  (cytosol)
   Genes: RTMO02513

10. sucrose glucohydrolase, EC 3.2.1.20, 3.2.1.10, 3.2.1.48
   Water + Sucrose => D-Fructose + D-Glucose  (cytosol)
   Genes: RTMO04728

Genes: RTMO02519, RTMO02513, RTMO04728, RTMO02808